Path2Models BMID000000141386: Reactions with no subsystem
Organism: Sulfolobus tokodaii (strain DSM 16993 / JCM 10545 / NBRC 100140 / 7)
18 reactions and 40 genes.

1. succinate:acceptor oxidoreductase, EC 1.3.99.1
   AH2 + fumarate(2-) <-> succinate(2-) + an oxidized electron acceptor  (intracellular)
   Genes: STK_RS02850 [ST0497] or STK_RS02855 [ST0498] or STK_RS02860 [ST0499]
   KEGG R00412

2. R02508, EC 2.5.1.48
   H(+) + succinate(2-) + cystathionine <-> L-cysteine zwitterion + O-succinyl-L-homoserinate(1-)  (intracellular)
   Genes: STK_RS02900 [ST0506]
   KEGG R02508

3. O3-acetyl-L-serine:thiosulfate 2-amino-2-carboxyethyltransferase (reducing, L-cysteine-forming), EC 2.5.1.47, 2.5.1.49, 4.2.99.8
   H(+) + thioredoxin + trioxidosulfanidosulfate(1-) + O-acetyl-L-serine zwitterion <-> thioredoxin disulfide + acetate + L-cysteine zwitterion + HSO(3)(-)  (intracellular)
   Genes: STK_RS07750 [ST1380]
   KEGG R04859

4. citrate oxaloacetate-lyase (forming acetate from the pro-S carboxymethyl group of citrate), EC 4.1.3.6
   citrate <-> acetate + oxaloacetate  (intracellular)
   Genes: STK_RS09990 [ST1786] or STK_RS03315 [ST0587] or gltA [ST1805]
   KEGG R00362

5. 2-Acetolactate pyruvate-lyase (carboxylating), EC 2.2.1.6
   pyruvate + 2-Hydroxyethyl-ThPP <-> H(+) + 2-acetyllactate + Thiamine diphosphate  (intracellular)
   Genes: STK_RS08105 [ST1447] or STK_RS13270 [ST2410]
   KEGG R03050, R04672

6. Coenzyme B:coenzyme M:methanophenazine oxidoreductase, EC 1.8.98.1
   coenzyme M + Coenzyme B <-> CoM-S-S-CoB(4-)  (intracellular)
   Genes: STK_RS10405 [ST1870] or STK_RS10425 [ST1874] or STK_RS10410 [ST1871] or STK_RS10430 [ST1875] or STK_RS10420 [ST1873]
   KEGG R09092

7. citrate hydroxymutase, EC 4.2.1.3
   isocitrate(3-) <-> citrate  (intracellular)
   Genes: acnA [ST0833]
   KEGG R01324

8. 2-oxoglutarate:[dihydrolipoyllysine-residue succinyltransferase]-lipoyllysine 2-oxidoreductase (decarboxylating, acceptor-succinylating), EC 1.2.4.2
   2 H(+) + 2-oxoglutarate + Enzyme N6-(lipoyl)lysine <-> CO(2) + [Dihydrolipoyllysine-residue succinyltransferase] S-succinyldihydrolipoyllysine  (intracellular)
   Genes: STK_RS03845 [ST0687] or STK_RS08320 [ST1487] or STK_RS10380 [ST1865] or STK_RS10450 [ST1879] or STK_RS12710 [ST2298] or STK_RS12715 [ST2300] or STK_RS13395 [ST2433] or STK_RS13400 [ST2435]
   KEGG R01700

9. pyruvate:NAD+ 2-oxidoreductase (CoA-acetylating), EC 1.2.1.-, 1.2.1.51, 1.2.4.1, 1.8.1.4, 2.3.1.12
   CoA + pyruvate + NAD(+) <-> NADH(2-) + CO(2) + acetyl-CoA(4-)  (intracellular)
   Genes: STK_RS03845 [ST0687] or STK_RS08320 [ST1487] or STK_RS08545 [ST1531] or STK_RS08555 [ST1532] or STK_RS08560 [ST1533] or porB [ST1787] or STK_RS10000 [ST1788] or STK_RS10380 [ST1865] or STK_RS10450 [ST1879]
   KEGG R00209

10. Acetyl-CoA:carbon-dioxide ligase (ADP-forming), EC 6.4.1.2
   acetyl-CoA(4-) + Carboxybiotin-carboxyl-carrier protein <-> malonyl-CoA(5-) + Holo-[carboxylase]  (intracellular)
   Genes: STK_RS03345 [ST0591] or STK_RS03350 [ST0592] or STK_RS03355 [ST0593]
   KEGG R04386

11. biotin-carboxyl-carrier-protein:carbon-dioxide ligase (ADP-forming), EC 6.3.4.14
   ATP + bicarbonate + Holo-[carboxylase] <-> Carboxybiotin-carboxyl-carrier protein + ADP + phosphate  (intracellular)
   Genes: STK_RS03345 [ST0591] or STK_RS03350 [ST0592] or STK_RS03355 [ST0593]
   KEGG R04385

12. Tetrahydrosarcinapterin + Acetyl-CoA <=> 5-Methyl-H4SPT + CoA + CO, EC 2.3.1.-
   5,6,7,8-tetrahydrosarcinapterin + acetyl-CoA(4-) <-> 5-methyltetrahydrosarcinapterin(4-) + CoA + carbon monoxide(1+)  (intracellular)
   Genes: cutC [ST0561] or cutB [ST0562] or cutA [ST1781] or cutB [ST1783]
   KEGG R10219

13. 2-Oxoglutarate dehydrogenase complex, EC 1.2.1.52, 1.2.4.2, 1.8.1.4, 2.3.1.61
   CoA + 2-oxoglutarate + NAD(+) <-> NADH(2-) + CO(2) + succinyl-CoA(5-)  (intracellular)
   Genes: STK_RS03845 [ST0687] or STK_RS08320 [ST1487] or STK_RS10380 [ST1865] or STK_RS10450 [ST1879] or STK_RS12710 [ST2298] or STK_RS12715 [ST2300] or STK_RS13395 [ST2433] or STK_RS13400 [ST2435]
   KEGG R08549

14. R09094
   H(+) + formate <-> CO(2) + H2  (intracellular)
   Genes: fdhF [ST0081] or fdhF [ST0348]
   KEGG R09094

15. RXN-13158.c, EC 1.1.1.85
   NAD(+) + (2R,3S)-3-isopropylmalate(2-) <-> NADH(2-) + CO(2) + 4-methyl-2-oxopentanoate  (intracellular)
   Genes: leuB [ST0433]
   KEGG R10052

16. L-Histidinol:NAD+ oxidoreductase, EC 1.1.1.23
   3 H(+) + 2 NADH(2-) + L-histidine zwitterion <-> L-histidinol(1+) + H2O + 2 NAD(+)  (intracellular)
   Genes: hisD [ST1464]
   KEGG R01158

17. 3-isopropylmalate dehydratase, EC 4.2.1.33
   (2S)-2-isopropylmalate(2-) <-> (2R,3S)-3-isopropylmalate(2-)  (intracellular)
   Genes: STK_RS03385 [ST0599] or STK_RS03390 [ST0600]
   KEGG R10170

18. BIOMASS_REACTION
   glycine + L-tyrosine zwitterion + L-aspartate(1-) + L-lysinium(1+) + L-threonine zwitterion + L-isoleucine zwitterion + L-leucine zwitterion + L-valine zwitterion + L-argininium(1+) + L-asparagine zwitterion + glutamate(1-) + L-glutamine zwitterion + L-proline + L-histidine zwitterion + L-alanine zwitterion + L-serine + L-cysteine zwitterion + L-methionine zwitterion + L-phenylalanine + L-tryptophan zwitterion + AMP + GMP(3-) + CMP + UMP(2-) + dAMP + dGMP(2-) + dCMP(2-) + dTMP + glycogen + ATP -> ADP + phosphate + biomass  (biomass)

Genes: STK_RS02850, STK_RS02855, STK_RS02860, STK_RS09990, STK_RS03315, gltA, STK_RS03345, STK_RS03350, STK_RS03355, STK_RS07750, STK_RS08105, STK_RS13270, STK_RS10405, STK_RS10425, STK_RS10410, STK_RS10430, STK_RS10420, STK_RS02900, acnA, STK_RS03845, STK_RS08320, STK_RS08545, STK_RS08555, STK_RS08560, porB, STK_RS10000, STK_RS10380, STK_RS10450, STK_RS12710, STK_RS12715, STK_RS13395, STK_RS13400, cutC, cutB, cutA, fdhF, leuB, STK_RS03385, STK_RS03390, hisD